Serinicoccus-marinus (paromita98/RECONSTRUCTION-OF-GENOME-SCALE-METABOLIC-MODEL): palmitate biosynthesis II (type II fatty acid synthase)
Organism: Serinicoccus marinus
96 reactions and 8 genes.

1. Butanoate:CoA ligase (AMP-forming) (rxn00873_c0), EC 6.2.1.3
   ATP + CoA + Butyrate -> PPi + H+ + AMP + Butyryl-CoA  (cytosol)
   Genes: NZ_CP043808_1_2898746_2900320

2. Palmitate:CoA ligase (AMP-forming) (rxn00947_c0), EC 6.2.1.3
   ATP + CoA + Palmitate -> PPi + H+ + AMP + Palmitoyl-CoA  (cytosol)
   Genes: NZ_CP043808_1_2898746_2900320

3. FACOAL140(ISO) (rxn05247_c0), EC 6.2.1.3
   ATP + CoA + fa1 -> PPi + AMP + fa1coa  (cytosol)
   Genes: NZ_CP043808_1_2898746_2900320

4. FACOAL150(anteiso) (rxn05248_c0), EC 6.2.1.3
   ATP + CoA + fa4 -> PPi + AMP + fa4coa  (cytosol)
   Genes: NZ_CP043808_1_2898746_2900320

5. FACOAL150(ISO) (rxn05249_c0), EC 6.2.1.3
   ATP + CoA + fa3 -> PPi + AMP + fa3coa  (cytosol)
   Genes: NZ_CP043808_1_2898746_2900320

6. FACOAL160(ISO) (rxn05250_c0), EC 6.2.1.3
   ATP + CoA + fa6 -> PPi + AMP + fa6coa  (cytosol)
   Genes: NZ_CP043808_1_2898746_2900320

7. FACOAL170(anteiso) (rxn05251_c0), EC 6.2.1.3
   ATP + CoA + fa12 -> PPi + AMP + fa12coa  (cytosol)
   Genes: NZ_CP043808_1_2898746_2900320

8. FACOAL170(ISO) (rxn05252_c0), EC 6.2.1.3
   ATP + CoA + fa11 -> PPi + AMP + fa11coa  (cytosol)
   Genes: NZ_CP043808_1_2898746_2900320

9. Dodecanoyl-[acyl-carrier protein]:malonyl-CoA C-acyltransferase(decarboxylating, oxoacyl- and enoyl-reducing) (rxn05324_c0), EC 2.3.1.86
   H+ + NADH + (2E)-Dodecenoyl-[acp] -> NAD + Dodecanoyl-ACP  (cytosol)
   Genes: NZ_CP043808_1_105929_107392 or NZ_CP043808_1_2447651_2446158 or NZ_CP043808_1_2898761_2900296

10. dodecanoyl-[acyl-carrier-protein]:malonyl-[acyl-carrier-protein] C-acyltransferase (decarboxylating) (rxn05345_c0), EC 2.3.1.180
   H+ + Dodecanoyl-ACP + Malonyl-acyl-carrierprotein- -> CO2 + 3-oxotetradecanoyl-acp + ACP  (cytosol)
   Genes: NZ_CP043808_1_105929_107392 or NZ_CP043808_1_1947815_1948801 or NZ_CP043808_1_1949276_1950505 or NZ_CP043808_1_2447651_2446158 or NZ_CP043808_1_2898761_2900296

11. (3R)-3-Hydroxytetradecanoyl-[acyl-carrier-protein]:NADP+ oxidoreductase (rxn05342_c0), EC 2.3.1.86
   NADP + HMA <-> H+ + NADPH + 3-oxotetradecanoyl-acp  (cytosol)
   Genes: NZ_CP043808_1_105929_107392 or NZ_CP043808_1_1749293_1748589 or NZ_CP043808_1_2447651_2446158 or NZ_CP043808_1_2898761_2900296

12. Dodecanoyl-[acyl-carrier-protein] hydrolase (rxn06556_c0), EC 3.1.2.21
   H2O + Dodecanoyl-ACP -> H+ + ACP + ddca  (cytosol)
   Genes: NZ_CP043808_1_206211_204019

13. acyl-coenzyme A ligase (rxn09452_c0), EC 6.2.1.3
   ATP + CoA + ddca -> PPi + H+ + AMP + Lauroyl-CoA  (cytosol)
   Genes: NZ_CP043808_1_2898746_2900320

14. (3R)-3-Hydroxybutanoyl-[acyl-carrier-protein] hydro-lyase (rxn05329_c0), EC 4.2.1.59, 4.2.1.58, 4.2.1.60, 4.2.1.61
   (R)-3-Hydroxybutanoyl-[acyl-carrier protein] -> H2O + But-2-enoyl-[acyl-carrier protein]  (cytosol)

15. Butyryl-[acyl-carrier protein]:malonyl-CoA C-acyltransferase(decarboxylating, oxoacyl- and enoyl-reducing) (rxn05322_c0), EC 2.3.1.86
   H+ + NADH + But-2-enoyl-[acyl-carrier protein] -> NAD + Butyryl-ACP  (cytosol)
   Genes: NZ_CP043808_1_105929_107392 or NZ_CP043808_1_2447651_2446158 or NZ_CP043808_1_2898761_2900296

16. butyryl-[acyl-carrier protein]:malonyl-[acyl-carrier-protein] C-acyltransferase (decarboxylating) (rxn05346_c0), EC 2.3.1.180
   H+ + Butyryl-ACP + Malonyl-acyl-carrierprotein- -> CO2 + 3-Oxohexanoyl-[acp] + ACP  (cytosol)
   Genes: NZ_CP043808_1_105929_107392 or NZ_CP043808_1_1947815_1948801 or NZ_CP043808_1_1949276_1950505 or NZ_CP043808_1_2447651_2446158 or NZ_CP043808_1_2898761_2900296

17. (3R)-3-Hydroxyhexanoyl-[acyl-carrier-protein]:NADP+ oxidoreductase (rxn05337_c0), EC 2.3.1.86
   NADP + D-3-Hydroxyhexanoyl-[acp] <-> H+ + NADPH + 3-Oxohexanoyl-[acp]  (cytosol)
   Genes: NZ_CP043808_1_105929_107392 or NZ_CP043808_1_1749293_1748589 or NZ_CP043808_1_2447651_2446158 or NZ_CP043808_1_2898761_2900296

18. 3-hydroxyacyl-[acyl-carrier-protein] dehydratase (n-C4:0) (rxn07981_c0), EC 4.2.1.59, 4.2.1.58, 4.2.1.60, 4.2.1.61
   (R)-3-Hydroxyacyl-[acyl-carrier protein] <-> H2O + But-2-enoyl-[acyl-carrier protein]  (cytosol)

19. (3R)-3-Hydroxybutanoyl-[acyl-carrier-protein] hydro-lyase (rxn05330_c0), EC 2.3.1.86
   D-3-Hydroxyhexanoyl-[acp] <-> H2O + (2E)-Hexenoyl-[acp]  (cytosol)
   Genes: NZ_CP043808_1_105929_107392 or NZ_CP043808_1_2447651_2446158 or NZ_CP043808_1_2898761_2900296

20. Hexanoyl-[acyl-carrier protein]:malonyl-CoA C-acyltransferase(decarboxylating, oxoacyl- and enoyl-reducing) (rxn05326_c0), EC 2.3.1.86
   H+ + NADH + (2E)-Hexenoyl-[acp] -> NAD + Hexanoyl-ACP  (cytosol)
   Genes: NZ_CP043808_1_105929_107392 or NZ_CP043808_1_2447651_2446158 or NZ_CP043808_1_2898761_2900296

21. hexanoyl-[acyl-carrier protein]:malonyl-[acyl-carrier-protein] C-acyltransferase (decarboxylating) (rxn05350_c0), EC 2.3.1.180
   H+ + Hexanoyl-ACP + Malonyl-acyl-carrierprotein- -> CO2 + 3-oxooctanoyl-acp + ACP  (cytosol)
   Genes: NZ_CP043808_1_105929_107392 or NZ_CP043808_1_1947815_1948801 or NZ_CP043808_1_1949276_1950505 or NZ_CP043808_1_2447651_2446158 or NZ_CP043808_1_2898761_2900296

22. (3R)-3-Hydroxyoctanoyl-[acyl-carrier-protein]:NADP+ oxidoreductase (rxn05341_c0), EC 2.3.1.86
   NADP + (R)-3-Hydroxyoctanoyl-[acyl-carrier protein] <-> H+ + NADPH + 3-oxooctanoyl-acp  (cytosol)
   Genes: NZ_CP043808_1_105929_107392 or NZ_CP043808_1_1749293_1748589 or NZ_CP043808_1_2447651_2446158 or NZ_CP043808_1_2898761_2900296

23. (3R)-3-Hydroxypalmitoyl-[acyl-carrier-protein] hydro-lyase (rxn05332_c0), EC 2.3.1.86
   R-3-hydroxypalmitoyl-acyl-carrierprotein- <-> H2O + (2E)-Hexadecenoyl-[acp]  (cytosol)
   Genes: NZ_CP043808_1_105929_107392 or NZ_CP043808_1_2447651_2446158 or NZ_CP043808_1_2898761_2900296

24. Hexadecanoyl-[acyl-carrier protein]:malonyl-CoA C-acyltransferase(decarboxylating, oxoacyl- and enoyl-reducing) (rxn05328_c0), EC 2.3.1.86
   H+ + NADH + (2E)-Hexadecenoyl-[acp] -> NAD + hexadecanoyl-acp  (cytosol)
   Genes: NZ_CP043808_1_105929_107392 or NZ_CP043808_1_2447651_2446158 or NZ_CP043808_1_2898761_2900296

25. trans hexadecenoyl-[acp] reductase (rxn08392_c0), EC 1.3.1.9
   H+ + NADH + (2E)-Hexadecenoyl-[acp] -> NAD + Palmitoyl-ACP  (cytosol)

26. 3-oxoacyl-[acyl-carrier-protein] synthase (n-C18:0) (rxn08001_c0), EC 2.3.1.179, 2.3.1.41
   H+ + Malonyl-acyl-carrierprotein- + Palmitoyl-ACP -> CO2 + ACP + 3-Oxooctadecanoyl-[acyl-carrier protein]  (cytosol)
   Genes: NZ_CP043808_1_1949276_1950505

27. 3-oxoacyl-[acyl-carrier-protein] reductase (n-C18:0) (rxn07992_c0), EC 1.1.1.100
   H+ + NADPH + 3-Oxooctadecanoyl-[acyl-carrier protein] <-> NADP + R-3-Hydroxyoctadecanoyl-acyl-carrierprotein-  (cytosol)
   Genes: NZ_CP043808_1_1749293_1748589

28. 3-hydroxyacyl-[acyl-carrier-protein] dehydratase (n-C18:0) (rxn07979_c0), EC 4.2.1.59, 4.2.1.58, 4.2.1.60, 4.2.1.61
   R-3-Hydroxyoctadecanoyl-acyl-carrierprotein- -> H2O + trans-octadec-2-enoyl-[acyl-carrier protein]  (cytosol)

29. (3R)-3-Hydroxybutanoyl-[acyl-carrier-protein] hydro-lyase (rxn05334_c0), EC 2.3.1.86
   (R)-3-Hydroxyoctanoyl-[acyl-carrier protein] -> H2O + (2E)-Octenoyl-[acp]  (cytosol)
   Genes: NZ_CP043808_1_105929_107392 or NZ_CP043808_1_2447651_2446158 or NZ_CP043808_1_2898761_2900296

30. Octanoyl-[acyl-carrier protein]:malonyl-CoA C-acyltransferase(decarboxylating, oxoacyl- and enoyl-reducing) (rxn05325_c0), EC 2.3.1.86
   H+ + NADH + (2E)-Octenoyl-[acp] -> NAD + Octanoyl-ACP  (cytosol)
   Genes: NZ_CP043808_1_105929_107392 or NZ_CP043808_1_2447651_2446158 or NZ_CP043808_1_2898761_2900296

31. Octanoyl-[acyl-carrier protein]:malonyl-[acyl-carrier-protein] C-acyltransferase (decarboxylating) (rxn05343_c0), EC 2.3.1.180
   H+ + Octanoyl-ACP + Malonyl-acyl-carrierprotein- -> CO2 + 3-oxodecanoyl-acp + ACP  (cytosol)
   Genes: NZ_CP043808_1_105929_107392 or NZ_CP043808_1_1947815_1948801 or NZ_CP043808_1_1949276_1950505 or NZ_CP043808_1_2447651_2446158 or NZ_CP043808_1_2898761_2900296

32. (3R)-3-Hydroxydecanoyl-[acyl-carrier-protein]:NADP+ oxidoreductase (rxn05338_c0), EC 2.3.1.86
   H+ + NADPH + 3-oxodecanoyl-acp -> NADP + (R)-3-Hydroxydecanoyl-[acyl-carrier protein]  (cytosol)
   Genes: NZ_CP043808_1_105929_107392 or NZ_CP043808_1_1749293_1748589 or NZ_CP043808_1_2447651_2446158 or NZ_CP043808_1_2898761_2900296

33. (3R)-3-Hydroxybutanoyl-[acyl-carrier-protein] hydro-lyase (rxn05333_c0), EC 2.3.1.86
   (R)-3-Hydroxydecanoyl-[acyl-carrier protein] <-> H2O + (2E)-Decenoyl-[acp]  (cytosol)
   Genes: NZ_CP043808_1_105929_107392 or NZ_CP043808_1_2447651_2446158 or NZ_CP043808_1_2898761_2900296

34. Decanoyl-[acyl-carrier protein]:malonyl-CoA C-acyltransferase(decarboxylating, oxoacyl- and enoyl-reducing) (rxn05327_c0), EC 2.3.1.86
   H+ + NADH + (2E)-Decenoyl-[acp] -> NAD + Decanoyl-ACP  (cytosol)
   Genes: NZ_CP043808_1_105929_107392 or NZ_CP043808_1_2447651_2446158 or NZ_CP043808_1_2898761_2900296

35. Decanoyl-[acyl-carrier protein]:malonyl-[acyl-carrier-protein] C-acyltransferase (decarboxylating) (rxn05348_c0), EC 2.3.1.180
   H+ + Decanoyl-ACP + Malonyl-acyl-carrierprotein- -> CO2 + 3-oxododecanoyl-acp + ACP  (cytosol)
   Genes: NZ_CP043808_1_105929_107392 or NZ_CP043808_1_1947815_1948801 or NZ_CP043808_1_1949276_1950505 or NZ_CP043808_1_2447651_2446158 or NZ_CP043808_1_2898761_2900296

36. (3R)-3-Hydroxydodecanoyl-[acyl-carrier-protein]:NADP+ oxidoreductase (rxn05340_c0), EC 2.3.1.86
   NADP + D-3-Hydroxydodecanoyl-[acp] <-> H+ + NADPH + 3-oxododecanoyl-acp  (cytosol)
   Genes: NZ_CP043808_1_105929_107392 or NZ_CP043808_1_1749293_1748589 or NZ_CP043808_1_2447651_2446158 or NZ_CP043808_1_2898761_2900296

37. fatty-acyl-ACP hydrolase (rxn08433_c0), EC 3.1.2.14
   H2O + Decanoyl-ACP -> H+ + ACP + Decanoate  (cytosol)

38. fatty-acid--CoA ligase (decanoate), peroxisomal (rxn09453_c0), EC 6.2.1.3
   ATP + CoA + Decanoate -> PPi + H+ + AMP + Decanoyl-CoA  (cytosol)
   Genes: NZ_CP043808_1_2898746_2900320

39. fatty-acyl-ACP hydrolase (rxn08438_c0), EC 3.1.2.14
   H2O + Octanoyl-ACP -> H+ + ACP + octanoate  (cytosol)

40. octanoyl-CoA ligase (rxn09444_c0), EC 6.2.1.3
   ATP + CoA + octanoate -> PPi + H+ + AMP + Octanoyl-CoA  (cytosol)
   Genes: NZ_CP043808_1_2898746_2900320

41. (3R)-3-Hydroxypalmitoyl-[acyl-carrier-protein] hydro-lyase (rxn05335_c0), EC 2.3.1.86
   HMA <-> H2O + (2E)-Tetradecenoyl-[acp]  (cytosol)
   Genes: NZ_CP043808_1_105929_107392 or NZ_CP043808_1_2447651_2446158 or NZ_CP043808_1_2898761_2900296

42. Tetradecanoyl-[acyl-carrier protein]:malonyl-CoA C-acyltransferase(decarboxylating, oxoacyl- and enoyl-reducing) (rxn05323_c0), EC 2.3.1.86
   H+ + NADH + (2E)-Tetradecenoyl-[acp] -> NAD + Myristoyl-ACP  (cytosol)
   Genes: NZ_CP043808_1_105929_107392 or NZ_CP043808_1_2447651_2446158 or NZ_CP043808_1_2898761_2900296

43. Tetradecanoyl-[acyl-carrier protein]:malonyl-[acyl-carrier-protein] C-acyltransferase (decarboxylating) (rxn05344_c0), EC 2.3.1.180
   H+ + Myristoyl-ACP + Malonyl-acyl-carrierprotein- -> CO2 + 3-oxohexadecanoyl-acp + ACP  (cytosol)
   Genes: NZ_CP043808_1_105929_107392 or NZ_CP043808_1_1947815_1948801 or NZ_CP043808_1_1949276_1950505 or NZ_CP043808_1_2447651_2446158 or NZ_CP043808_1_2898761_2900296

44. (3R)-3-Hydroxypalmitoyl-[acyl-carrier-protein]:NADP+ oxidoreductase (rxn05336_c0), EC 2.3.1.86
   NADP + R-3-hydroxypalmitoyl-acyl-carrierprotein- <-> H+ + NADPH + 3-oxohexadecanoyl-acp  (cytosol)
   Genes: NZ_CP043808_1_105929_107392 or NZ_CP043808_1_1749293_1748589 or NZ_CP043808_1_2447651_2446158 or NZ_CP043808_1_2898761_2900296

45. fatty-acyl-ACP hydrolase (rxn08434_c0), EC 3.1.2.14
   H2O + Myristoyl-ACP -> H+ + ACP + Myristic acid  (cytosol)

46. acyl-coenzyme A ligase (rxn05736_c0), EC 6.2.1.3
   ATP + CoA + Myristic acid -> PPi + H+ + AMP + Myristoyl-CoA  (cytosol)
   Genes: NZ_CP043808_1_2898746_2900320

47. (3R)-3-Hydroxybutanoyl-[acyl-carrier protein]:NADP+ oxidoreductase (rxn05339_c0), EC 2.3.1.86
   NADP + (R)-3-Hydroxybutanoyl-[acyl-carrier protein] <-> H+ + NADPH + Acetoacetyl-ACP  (cytosol)
   Genes: NZ_CP043808_1_105929_107392 or NZ_CP043808_1_1749293_1748589 or NZ_CP043808_1_2447651_2446158 or NZ_CP043808_1_2898761_2900296

48. acyl-[acyl-carrier-protein]:NAD+ oxidoreductase (rxn05994_c0), EC 1.3.1.9
   H+ + NADH + trans-2,3-Dehydroacyl-[acyl-carrier protein] -> NAD + Acyl-[acyl-carrier protein]  (cytosol)

49. (3R)-3-Hydroxypalmitoyl-[acyl-carrier protein] hydro-lyase (rxn06698_c0), EC 4.2.1.59, 4.2.1.58, 4.2.1.60, 4.2.1.61
   R-3-hydroxypalmitoyl-acyl-carrierprotein- <-> H2O + 2-Hexadecenoyl-[acyl-carrier protein]  (cytosol)

50. rxn07579 (rxn07579_c0), EC 1.3.1.9
   H+ + NADH + (2E)-Octadecenoyl-[acp] -> NAD + Stearoyl-[acyl-carrier protein]  (cytosol)

51. RXN-9548 (rxn34724_c0), EC 3.1.2.14
   H2O + Stearoyl-[acyl-carrier protein] -> H+ + ACP + ocdca  (cytosol)

52. acyl-coenzyme A ligase (rxn09449_c0), EC 6.2.1.3
   ATP + CoA + ocdca -> PPi + H+ + AMP + strcoa  (cytosol)
   Genes: NZ_CP043808_1_2898746_2900320

53. 3-oxoacyl-[acyl-carrier-protein] synthase (n-C12:1) (rxn07997_c0), EC 2.3.1.179, 2.3.1.41
   H+ + Malonyl-acyl-carrierprotein- + cis-dec-3-enoyl-[acyl-carrier protein] -> CO2 + ACP + 3-oxo-cis-dodec-5-enoyl-[acyl-carrier protein]  (cytosol)
   Genes: NZ_CP043808_1_1949276_1950505

54. 3-oxoacyl-[acyl-carrier-protein] reductase (n-C12:1) (rxn07987_c0), EC 1.1.1.100
   H+ + NADPH + 3-oxo-cis-dodec-5-enoyl-[acyl-carrier protein] <-> NADP + (R)-3-hydroxy-cis-dodec-5-enoyl-[acyl-carrier protein]  (cytosol)
   Genes: NZ_CP043808_1_1749293_1748589

55. 3-hydroxyacyl-[acyl-carrier-protein] dehydratase (n-C12:1) (rxn07976_c0), EC 4.2.1.59, 4.2.1.58, 4.2.1.60, 4.2.1.61
   (R)-3-hydroxy-cis-dodec-5-enoyl-[acyl-carrier protein] -> H2O + trans-3-cis-5-dodecenoyl-[acyl-carrier protein]  (cytosol)

56. enoyl-[acyl-carrier-protein] reductase (NADH) (n-C12:1) (rxn08386_c0), EC 1.3.1.9
   H+ + NADH + trans-3-cis-5-dodecenoyl-[acyl-carrier protein] <-> NAD + cis-dodec-5-enoyl-[acyl-carrier protein]  (cytosol)

57. 3-oxoacyl-[acyl-carrier-protein] synthase (n-C14:1) (rxn07998_c0), EC 2.3.1.179, 2.3.1.41
   H+ + Malonyl-acyl-carrierprotein- + cis-dodec-5-enoyl-[acyl-carrier protein] -> CO2 + ACP + 3-oxo-cis-myristol-7-eoyl-[acyl-carrier protein]  (cytosol)
   Genes: NZ_CP043808_1_1949276_1950505

58. 3-oxoacyl-[acyl-carrier-protein] reductase (n-C14:1) (rxn07989_c0), EC 1.1.1.100
   H+ + NADPH + 3-oxo-cis-myristol-7-eoyl-[acyl-carrier protein] <-> NADP + (R)-3-hydroxy-cis-myristol-7-eoyl-[acyl-carrier protein]  (cytosol)
   Genes: NZ_CP043808_1_1749293_1748589

59. 3-hydroxyacyl-[acyl-carrier-protein] dehydratase (n-C14:1) (rxn07977_c0), EC 4.2.1.59, 4.2.1.58, 4.2.1.60, 4.2.1.61
   (R)-3-hydroxy-cis-myristol-7-eoyl-[acyl-carrier protein] -> H2O + trans-3-cis-7-myristoleoyl-[acyl-carrier protein]  (cytosol)

60. enoyl-[acyl-carrier-protein] reductase (NADH) (n-C14:1) (rxn08390_c0), EC 1.3.1.9
   H+ + NADH + trans-3-cis-7-myristoleoyl-[acyl-carrier protein] <-> NAD + Tetradecenoyl-ACP  (cytosol)

61. 3-oxoacyl-[acyl-carrier-protein] synthase (n-C16:1) (rxn08000_c0), EC 2.3.1.179, 2.3.1.41
   H+ + Malonyl-acyl-carrierprotein- + Tetradecenoyl-ACP -> CO2 + ACP + 3-oxo-cis-palm-9-eoyl-[acyl-carrier protein]  (cytosol)
   Genes: NZ_CP043808_1_1949276_1950505

62. 3-oxoacyl-[acyl-carrier-protein] reductase (n-C16:1) (rxn07991_c0), EC 1.1.1.100
   H+ + NADPH + 3-oxo-cis-palm-9-eoyl-[acyl-carrier protein] <-> NADP + (R)-3-hydroxy-cis-palm-9-eoyl-[acyl-carrier protein]  (cytosol)
   Genes: NZ_CP043808_1_1749293_1748589

63. 3-hydroxyacyl-[acyl-carrier-protein] dehydratase (n-C16:1) (rxn07978_c0), EC 4.2.1.59, 4.2.1.58, 4.2.1.60, 4.2.1.61
   (R)-3-hydroxy-cis-palm-9-eoyl-[acyl-carrier protein] -> H2O + trans-3-cis-9-palmitoleoyl-[acyl-carrier protein]  (cytosol)

64. enoyl-[acyl-carrier-protein] reductase (NADH) (n-C16:1) (rxn08394_c0), EC 1.3.1.9
   H+ + NADH + trans-3-cis-9-palmitoleoyl-[acyl-carrier protein] <-> NAD + Hexadecenoyl-ACP  (cytosol)

65. 3-oxoacyl-[acyl-carrier-protein] synthase (n-C18:1) (rxn08002_c0), EC 2.3.1.179, 2.3.1.41
   H+ + Malonyl-acyl-carrierprotein- + Hexadecenoyl-ACP -> CO2 + ACP + 3-oxo-cis-vacc-11-enoyl-[acyl-carrier protein]  (cytosol)
   Genes: NZ_CP043808_1_1949276_1950505

66. 3-oxoacyl-[acyl-carrier-protein] reductase (n-C18:1) (rxn07993_c0), EC 1.1.1.100
   H+ + NADPH + 3-oxo-cis-vacc-11-enoyl-[acyl-carrier protein] <-> NADP + (R)-3-hydroxy-cis-vacc-11-enoyl-[acyl-carrier protein]  (cytosol)
   Genes: NZ_CP043808_1_1749293_1748589

67. 3-hydroxyacyl-[acyl-carrier-protein] dehydratase (n-C18:1) (rxn07980_c0), EC 4.2.1.59, 4.2.1.58, 4.2.1.60, 4.2.1.61
   (R)-3-hydroxy-cis-vacc-11-enoyl-[acyl-carrier protein] -> H2O + trans-3-cis-11-vacceoyl-[acyl-carrier protein]  (cytosol)

68. enoyl-[acyl-carrier-protein] reductase (NADH) (n-C18:1) (rxn08398_c0), EC 1.3.1.9
   H+ + NADH + trans-3-cis-11-vacceoyl-[acyl-carrier protein] <-> NAD + Octadecenoyl-ACP  (cytosol)

69. fatty-acid-CoA ligase (decanoate transport via vectoral Co-A coupling) (rxn08448_c0), EC 6.2.1.3
   ATP [cytosol] + CoA [cytosol] + H+ [extracellular space] + Decanoate [extracellular space] -> PPi [cytosol] + 2 H+ [cytosol] + AMP [cytosol] + Decanoyl-CoA [cytosol]
   Genes: NZ_CP043808_1_2898746_2900320

70. fatty-acid-CoA ligase (dodecanoate transport via vectoral Co-A coupling) (rxn08449_c0), EC 6.2.1.3
   ATP [cytosol] + CoA [cytosol] + H+ [extracellular space] + ddca [extracellular space] -> PPi [cytosol] + 2 H+ [cytosol] + AMP [cytosol] + Lauroyl-CoA [cytosol]
   Genes: NZ_CP043808_1_2898746_2900320

71. fatty-acid-CoA ligase (tetradecanoate transport via vectoral Co-A coupling) (rxn08450_c0), EC 6.2.1.3
   ATP [cytosol] + CoA [cytosol] + H+ [extracellular space] + Myristic acid [extracellular space] -> PPi [cytosol] + 2 H+ [cytosol] + AMP [cytosol] + Myristoyl-CoA [cytosol]
   Genes: NZ_CP043808_1_2898746_2900320

72. fatty-acid-CoA ligase (tetradecenoate transport via vectoral Co-A coupling) (rxn08451_c0), EC 6.2.1.3
   ATP [cytosol] + CoA [cytosol] + H+ [extracellular space] + tetradecenoate [extracellular space] -> PPi [cytosol] + H+ [cytosol] + AMP [cytosol] + Tetradecenoyl-CoA [cytosol]
   Genes: NZ_CP043808_1_2898746_2900320

73. fatty-acid-CoA ligase (hexadecanoate transport via vectoral Co-A coupling) (rxn08452_c0), EC 6.2.1.3
   ATP [cytosol] + CoA [cytosol] + H+ [extracellular space] + Palmitate [extracellular space] -> PPi [cytosol] + 2 H+ [cytosol] + AMP [cytosol] + Palmitoyl-CoA [cytosol]
   Genes: NZ_CP043808_1_2898746_2900320

74. fatty-acid-CoA ligase (hexadecenoate transport via vectoral Co-A coupling) (rxn08453_c0), EC 6.2.1.3
   ATP [cytosol] + CoA [cytosol] + H+ [extracellular space] + hexadecenoate [extracellular space] -> PPi [cytosol] + H+ [cytosol] + AMP [cytosol] + Hexadecenoyl-CoA [cytosol]
   Genes: NZ_CP043808_1_2898746_2900320

75. fatty-acid-CoA ligase (octadecanoate transport via vectoral Co-A coupling) (rxn08454_c0), EC 6.2.1.3
   ATP [cytosol] + CoA [cytosol] + H+ [extracellular space] + ocdca [extracellular space] -> PPi [cytosol] + 2 H+ [cytosol] + AMP [cytosol] + strcoa [cytosol]
   Genes: NZ_CP043808_1_2898746_2900320

76. fatty-acid-CoA ligase (octadecenoate transport via vectoral Co-A coupling) (rxn08455_c0), EC 6.2.1.3
   ATP [cytosol] + CoA [cytosol] + H+ [extracellular space] + octadecenoate [extracellular space] -> PPi [cytosol] + H+ [cytosol] + AMP [cytosol] + Octadecenoyl-CoA [cytosol]
   Genes: NZ_CP043808_1_2898746_2900320

77. fatty-acid-CoA ligase (hexanoate transport via vectoral Co-A coupling) (rxn08456_c0), EC 6.2.1.3
   ATP [cytosol] + CoA [cytosol] + H+ [extracellular space] + Hexanoate [extracellular space] -> PPi [cytosol] + 2 H+ [cytosol] + AMP [cytosol] + Hexanoyl-CoA [cytosol]
   Genes: NZ_CP043808_1_2898746_2900320

78. fatty-acid-CoA ligase (octanoate transport via vectoral Co-A coupling) (rxn08457_c0), EC 6.2.1.3
   ATP [cytosol] + CoA [cytosol] + H+ [extracellular space] + octanoate [extracellular space] -> PPi [cytosol] + 2 H+ [cytosol] + AMP [cytosol] + Octanoyl-CoA [cytosol]
   Genes: NZ_CP043808_1_2898746_2900320

79. fatty-acid--CoA ligase (octadecynoate) (rxn09447_c0), EC 6.2.1.3
   ATP + CoA + octadecynoate -> PPi + AMP + Octadecynoyl-CoA  (cytosol)
   Genes: NZ_CP043808_1_2898746_2900320

80. fatty-acyl-ACP hydrolase (rxn09456_c0), EC 3.1.2.14
   H2O + Octadecanoyl-ACP -> H+ + ACP + ocdca  (cytosol)

81. fatty-acid--CoA ligase (Iso-C16:1) (rxn10019_c0), EC 6.2.1.3
   ATP + CoA + Fatty acid (Iso-C16:1) <-> PPi + H+ + AMP + Iso-C16:1 CoA  (cytosol)
   Genes: NZ_CP043808_1_2898746_2900320

82. fatty-acid--CoA ligase (anteiso-C17:1) (rxn10020_c0), EC 6.2.1.3
   ATP + CoA + Fatty acid (Anteiso-C17:1) <-> PPi + H+ + AMP + Anteiso-C17:1 CoA  (cytosol)
   Genes: NZ_CP043808_1_2898746_2900320

83. fatty-acid--CoA ligase (Iso-C17:1) (rxn10021_c0), EC 6.2.1.3
   ATP + CoA + Fatty acid (Iso-C17:1) <-> PPi + H+ + AMP + Iso-C17:1 CoA  (cytosol)
   Genes: NZ_CP043808_1_2898746_2900320

84. fatty-acid--CoA ligase (Iso-C14:0) (rxn10404_c0), EC 6.2.1.3
   ATP + CoA + fa1 -> PPi + AMP + Iso-C14:0 CoA  (cytosol)
   Genes: NZ_CP043808_1_2898746_2900320

85. fatty-acid--CoA ligase (anteiso-C15:0) (rxn10405_c0), EC 6.2.1.3
   ATP + CoA + fa4 -> PPi + AMP + Anteiso-C15:0 CoA  (cytosol)
   Genes: NZ_CP043808_1_2898746_2900320

86. fatty-acid--CoA ligase (Iso-C15:0) (rxn10406_c0), EC 6.2.1.3
   ATP + CoA + fa3 -> PPi + AMP + Iso-C15:0 CoA  (cytosol)
   Genes: NZ_CP043808_1_2898746_2900320

87. fatty-acid--CoA ligase (Iso-C16:0) (rxn10407_c0), EC 6.2.1.3
   ATP + CoA + fa6 -> PPi + AMP + Iso-C16:0 CoA  (cytosol)
   Genes: NZ_CP043808_1_2898746_2900320

88. fatty-acid--CoA ligase (Iso-C17:0) (rxn10409_c0), EC 6.2.1.3
   ATP + CoA + fa11 -> PPi + AMP + Iso-C17:0 CoA  (cytosol)
   Genes: NZ_CP043808_1_2898746_2900320

89. acyl coa transferase (c18:1(c9)) (rxn12282_c0), EC 6.2.1.3
   ATP + CoA + Oleate -> PPi + H+ + AMP + cis-octadec-9-enoyl-coa  (cytosol)
   Genes: NZ_CP043808_1_2898746_2900320

90. b-ketoacyl synthetase (Iso-C14:0) (rxn13667_c0), EC 2.3.1.179, 2.3.1.41
   12 H+ + 8 NADPH + 4 Malonyl-acyl-carrierprotein- + Iso-C6:0 ACP -> 4 H2O + 4 CO2 + 8 NADP + 4 ACP + Iso-C14:0 ACP  (cytosol)
   Genes: NZ_CP043808_1_1949276_1950505

91. b-ketoacyl synthetase (Iso-C15:0) (rxn13668_c0), EC 2.3.1.179, 2.3.1.41
   12 H+ + 8 NADPH + 4 Malonyl-acyl-carrierprotein- + Iso-C7:0 ACP -> 4 H2O + 4 CO2 + 8 NADP + 4 ACP + iso-C15:0 ACP  (cytosol)
   Genes: NZ_CP043808_1_1949276_1950505

92. b-ketoacyl synthetase (C15:0) (rxn13669_c0), EC 2.3.1.179, 2.3.1.41
   15 H+ + 10 NADPH + 5 Malonyl-acyl-carrierprotein- + Fatty Acid (n-C5:0 ACP) -> 5 H2O + 5 CO2 + 10 NADP + 5 ACP + pentadecanoyl-ACP (n-C15:0ACP)  (cytosol)
   Genes: NZ_CP043808_1_1949276_1950505

93. b-ketoacyl synthetase (Iso-C16:0) (rxn13671_c0), EC 2.3.1.179, 2.3.1.41
   15 H+ + 10 NADPH + 5 Malonyl-acyl-carrierprotein- + Iso-C6:0 ACP -> 5 H2O + 5 CO2 + 10 NADP + 5 ACP + Iso-C16:0 ACP  (cytosol)
   Genes: NZ_CP043808_1_1949276_1950505

94. b-ketoacyl synthetase (C17:0) (rxn13673_c0), EC 2.3.1.179, 2.3.1.41
   18 H+ + 12 NADPH + 6 Malonyl-acyl-carrierprotein- + Fatty Acid (n-C5:0 ACP) -> 6 H2O + 6 CO2 + 12 NADP + 6 ACP + heptadecanoyl-ACP (n-C17:0ACP)  (cytosol)
   Genes: NZ_CP043808_1_1949276_1950505

95. MALONYL-ACPDECARBOX-RXN (rxn27984_c0), EC 2.3.1.179, 2.3.1.41
   H+ + Malonyl-acyl-carrierprotein- -> CO2 + Acetyl-ACP  (cytosol)
   Genes: NZ_CP043808_1_1949276_1950505

96. Acyl-[acyl-carrier-protein]:malonyl-[acyl-carrier-protein] C-acyltransferase (decarboxylating) (rxn05347_c0), EC 2.3.1.180
   H+ + Malonyl-acyl-carrierprotein- + Acetyl-ACP -> CO2 + Acetoacetyl-ACP + ACP  (cytosol)
   Genes: NZ_CP043808_1_105929_107392 or NZ_CP043808_1_1947815_1948801 or NZ_CP043808_1_1949276_1950505 or NZ_CP043808_1_2447651_2446158 or NZ_CP043808_1_2898761_2900296

Genes: NZ_CP043808_1_2898746_2900320, NZ_CP043808_1_105929_107392, NZ_CP043808_1_2447651_2446158, NZ_CP043808_1_2898761_2900296, NZ_CP043808_1_1749293_1748589, NZ_CP043808_1_1947815_1948801, NZ_CP043808_1_1949276_1950505, NZ_CP043808_1_206211_204019